Ubiquinone and other terpenoid-quinone biosynthesis in Veillonella parvula
Subsystem of 29466.0 (lanl/friendlyNets), a genome-scale metabolic model of Veillonella parvula. It holds 12 reactions and 9 genes.
The model file names no subsystems; reactions are grouped by the subsystem or pathway that their identifiers have in BiGG, VMH, KEGG or MetaCyc, so a group may be only a fragment of its pathway.

1. L-Tyrosine:2-oxoglutarate aminotransferase, EC 2.6.1.1, 2.6.1.5, 2.6.1.57
   2-Oxoglutarate + L-Tyrosine <=> L-Glutamate + p-hydroxyphenylpyruvate  (cytosol)
   Genes: WP_004696196.1 or WP_004696196.1 or WP_077707952.1 or WP_004696196.1

2. Chorismate hydroxymutase, EC 5.4.4.2, 5.4.99.6
   Chorismate <=> Isochorismate  (cytosol)
   Genes: WP_077708114.1 or WP_077708114.1

3. 2-succinyl-5-enolpyruvyl-6-hydroxy-3-cyclohexene-1-carboxylate synthase, EC 2.2.1.9
   2-Oxoglutarate + H+ + Isochorismate => CO2 + 2-Succinyl-5-enolpyruvyl-6-hydroxy-3-cyclohexene-1-carboxylate  (cytosol)
   Genes: WP_077708115.1

4. 2-succinyl-6-hydroxy-2,4-cyclohexadiene-1-carboxylate synthase, EC 4.2.99.20
   2-Succinyl-5-enolpyruvyl-6-hydroxy-3-cyclohexene-1-carboxylate => SHCHC + Pyruvate  (cytosol)
   Genes: WP_077708116.1

5. (1R,6R)-6-hydroxy-2-succinylcyclohexa-2,4-diene-1-carboxylate hydrolyase (2-succinylbenzoate-forming), EC 4.2.1.113
   SHCHC => H2O + Succinylbenzoate  (cytosol)
   Genes: WP_077708119.1

6. O-Succinylbenzoate:CoA ligase (AMP-forming), EC 6.2.1.26
   Succinylbenzoate + ATP + CoA => PPi + AMP + H+ + Succinylbenzoyl-CoA  (cytosol)
   Genes: WP_077708118.1

7. 4-(2-carboxyphenyl)-4-oxobutanoyl-CoA dehydratase (cyclizing), EC 4.1.3.36
   H+ + Succinylbenzoyl-CoA => 1,4-Dihydroxy-2-naphthoyl-CoA + H2O  (cytosol)
   Genes: WP_077708117.1

8. chorismate pyruvate-lyase (4-hydroxybenzoate-forming), EC 4.1.3.40
   Chorismate => 4-Hydroxybenzoate + Pyruvate  (cytosol)

9. all-trans-octaprenyl-diphosphate:4-hydroxybenzoate 3-octaprenyltransferase, EC 2.5.1.-, 2.5.1.39
   4-Hydroxybenzoate + Farnesylfarnesylgeraniol => 3-Octaprenyl-4-hydroxybenzoate + PPi + H+  (cytosol)

10. rxn03396, EC 1.14.13.-
   2-Octaprenyl-6-methoxyphenol + NADPH + O2 => H2O + NADP + H+ + 2-Octaprenyl-6-methoxy-1,4-benzoquinone  (cytosol)

11. rxn03397_c0, EC 2.1.1.201
   2-Octaprenyl-6-methoxy-1,4-benzoquinone + S-Adenosyl-L-methionine => 2-Octaprenyl-3-methyl-6-methoxy-1,4-benzoquinone + S-Adenosyl-homocysteine + H+  (cytosol)
   Genes: WP_077708221.1

12. 2-Octaprenyl-3-methyl-6-methoxy-1,4-benzoquinone ,NADPH2:oxygen oxidoreductase, EC 1.14.13.-
   NADPH + O2 + H+ + 2-Octaprenyl-3-methyl-6-methoxy-1,4-benzoquinone => 2-Octaprenyl-3-methyl-5-hydroxy-6-methoxy-1,4-benzoquinone + H2O + NADP  (cytosol)